KBase model GCF_000724485.1: Vitamin B6 metabolism
Organism: Bacillus methanolicus MGA3
6 reactions and 7 genes.
The model file names no subsystems; reactions are grouped by the subsystem or pathway that their identifiers have in BiGG, VMH, KEGG or MetaCyc, so a group may be only a fragment of its pathway.

- H2O + NAD + D-Erythrose4-phosphate => NADH + 2 H+ + 4-Phosphoerythronate in the cytosol. D-erythrose 4-phosphate:NAD+ oxidoreductase (EC 1.2.1.72), encoded by BMMGA3_RS14165.
- H2O + O2 + Pyridoxamine phosphate => NH3 + Pyridoxal phosphate + H2O2 in the cytosol. Pyridoxamine-5'-phosphate:oxygen oxidoreductase (deaminating) (EC 1.4.3.5), encoded by BMMGA3_RS12895 and BMMGA3_RS12890.
- H2O + 4-(Phosphonooxy)-threonine => Phosphate + 4-Hydroxy-L-threonine in the cytosol. O-Phospho-4-hydroxy-L-threonine phospho-lyase (adding water) (EC 4.2.3.1), encoded by BMMGA3_RS13745.
- L-Glutamine + Glyceraldehyde3-phosphate + D-Ribulose5-phosphate => 3 H2O + Phosphate + Pyridoxal phosphate + L-Glutamate + H+ in the cytosol. Pyridoxal 5-phosphate synthase, encoded by BMMGA3_RS00090 or BMMGA3_RS00085.
- 2-Oxoglutarate + 4-(Phosphonooxy)-threonine <=> L-Glutamate + 2-Oxo-3-hydroxy-4-phosphobutanoate in the cytosol. O-Phospho-4-hydroxy-L-threonine:2-oxoglutarate aminotransferase (EC 2.6.1.52), encoded by BMMGA3_RS03995.
- O2 + Pyridoxine phosphate => Pyridoxal phosphate + H2O2 in the cytosol. Pyridoxine 5-phosphate:oxygen oxidoreductase (deaminating) (EC 1.4.3.5), encoded by BMMGA3_RS12895 and BMMGA3_RS12890.

Genes: BMMGA3_RS14165, BMMGA3_RS12895, BMMGA3_RS12890, BMMGA3_RS13745, BMMGA3_RS00090, BMMGA3_RS00085, BMMGA3_RS03995